One subsystem of GCA_000018045.1 (dienerlab/2026_strain_course), a genome-scale metabolic model of an organism or community that the file does not name: 3 reactions and 1 gene.

1. rxn03721, EC 3.1.8.1
   H2O + DNTP <=> H+ + PNP + DETP  (cytosol)
   Genes: CP000822_1_156

2. rxn03837, EC 3.1.8.1
   H2O + Paraoxon <=> H+ + PNP + Diethylphosphoric acid  (cytosol)
   Genes: CP000822_1_156

3. rxn11584, EC 3.1.8.1
   H2O + Aryl dialkyl phosphate <=> H+ + Phenol + Dialkyl phosphate  (cytosol)
   Genes: CP000822_1_156

Subsystem: paraoxon degradation